One subsystem of LPlantarum (Anna-cell/mimeco), a genome-scale metabolic model of an organism or community that the file does not name: 8 reactions and 2 genes.

1. ATP:D-glucose 6-phosphotransferase, EC 2.7.1.1, 2.7.1.2
   D-Glucose + ATP -> H+ + ADP + D-glucose-6-phosphate  (cytosol)
   Genes: WP_003644304.1

2. alpha-D-Glucose 1-phosphate 1,6-phosphomutase, EC 5.4.2.2, 2.7.5.1
   Glucose-1-phosphate <-> D-glucose-6-phosphate  (cytosol)
   Genes: WP_003646085.1

3. D-Ribose 1,5-phosphomutase, EC 5.4.2.2, 2.7.5.1
   Ribose 1-phosphate <-> ribose-5-phosphate  (cytosol)
   Genes: WP_003646085.1

4. ATP:beta-D-glucose 6-phosphotransferase, EC 2.7.1.1, 2.7.1.2
   beta-D-Glucose + ATP -> H+ + ADP + beta-D-Glucose 6-phosphate  (cytosol)
   Genes: WP_003644304.1

5. alpha-D-glucose 1,6-phosphomutase, EC 5.4.2.2, 2.7.5.1
   Glucose-1-phosphate <-> beta-D-Glucose 6-phosphate  (cytosol)
   Genes: WP_003646085.1

6. alpha-D-Hexose 1-phosphate 1,6-phosphomutase, EC 5.4.2.2, 2.7.5.1
   alpha-D-Hexose 1-phosphate <-> alpha-D-Hexose 6-phosphate  (cytosol)
   Genes: WP_003646085.1

7. D-Ribose 1,5-phosphomutase, EC 5.4.2.2, 2.7.5.1
   Ribose 1-phosphate <-> alpha-D-Ribose 5-phosphate  (cytosol)
   Genes: WP_003646085.1

8. ATP:alpha-D-glucose 6-phosphotransferase, EC 2.7.1.1, 2.7.1.2
   ATP + ALPHA-D-GLUCOSE -> H+ + ADP + 6-O-phosphonato-alpha-D-glucopyranose  (cytosol)
   Genes: WP_003644304.1

Subsystem: glucose and glucose-1-phosphate degradation